Transport, ABC system in an organism or community that the file does not name
Subsystem of SRR9205841.asm1 (Gibbons-Lab/2021_microbiome_course_data), a genome-scale metabolic model of an organism or community that the file does not name. It holds 23 reactions and 35 genes.
The model file names no subsystems; reactions are grouped by the subsystem or pathway that their identifiers have in BiGG, VMH, KEGG or MetaCyc, so a group may be only a fragment of its pathway.

reaction | equation | compartment | EC | gene rule | PMID
4ABUTabcpp: GABA transport via ABC system  periplasm | 4-Aminobutanoate [periplasm] + ATP [cytosol] + H2O [cytosol] => 4-Aminobutanoate [cytosol] + ADP [cytosol] + H+ [cytosol] + Phosphate [cytosol] | several | - | k141_35_60 and k141_450_11 and k141_71_100 | -
ALAGLUabcpp: L Alaninylglutamate  LalaLglu  transport via ABC system  periplasm | L-alanine-L-glutamate [periplasm] + ATP [cytosol] + H2O [cytosol] => L-alanine-L-glutamate [cytosol] + ADP [cytosol] + H+ [cytosol] + Phosphate [cytosol] | several | - | (k141_103_50 and k141_103_51 and k141_103_52 and k141_103_53 and k141_31_57) or (k141_103_51 and k141_103_52 and k141_103_53 and k141_31_53 and k141_31_57) | -
ALAHISabcpp: L Alaninylhistidine  Ala His  transport via ABC system  periplasm | L alaninylhistidine [periplasm] + ATP [cytosol] + H2O [cytosol] => ADP [cytosol] + L alaninylhistidine [cytosol] + H+ [cytosol] + Phosphate [cytosol] | several | - | (k141_103_50 and k141_103_51 and k141_103_52 and k141_103_53 and k141_31_57) or (k141_103_51 and k141_103_52 and k141_103_53 and k141_31_53 and k141_31_57) | -
ALALEUabcpp: L Alaninylleucine  Ala Leu  transport via ABC system  periplasm | L alaninylleucine [periplasm] + ATP [cytosol] + H2O [cytosol] => ADP [cytosol] + L alaninylleucine [cytosol] + H+ [cytosol] + Phosphate [cytosol] | several | - | (k141_103_50 and k141_103_51 and k141_103_52 and k141_103_53 and k141_31_57) or (k141_103_51 and k141_103_52 and k141_103_53 and k141_31_53 and k141_31_57) | -
ALATHRabcpp: L Alaninylthreonine  Ala thr  transport via ABC system  periplasm | L alaninylthreonine [periplasm] + ATP [cytosol] + H2O [cytosol] => ADP [cytosol] + L alaninylthreonine [cytosol] + H+ [cytosol] + Phosphate [cytosol] | several | - | (k141_103_50 and k141_103_51 and k141_103_52 and k141_103_53 and k141_31_57) or (k141_103_51 and k141_103_52 and k141_103_53 and k141_31_53 and k141_31_57) | -
ALATRPabcpp: L Alaninyltryptophan  Ala Trp  transport via ABC system  periplasm | L alaninyltryptophan [periplasm] + ATP [cytosol] + H2O [cytosol] => ADP [cytosol] + L alaninyltryptophan [cytosol] + H+ [cytosol] + Phosphate [cytosol] | several | - | (k141_103_50 and k141_103_51 and k141_103_52 and k141_103_53 and k141_31_57) or (k141_103_51 and k141_103_52 and k141_103_53 and k141_31_53 and k141_31_57) | -
CARNabcpp: Carnosine transport via ABC system  periplasm | ATP [cytosol] + L-Carnosine [periplasm] + H2O [cytosol] => ADP [cytosol] + L-Carnosine [cytosol] + H+ [cytosol] + Phosphate [cytosol] | several | - | (k141_103_50 and k141_103_51 and k141_103_52 and k141_103_53 and k141_31_57) or (k141_103_51 and k141_103_52 and k141_103_53 and k141_31_53 and k141_31_57) | -
DORNabcpp: D Ornithine transport via ABC system  periplasm | ATP [cytosol] + H2O [cytosol] + D-Ornithine [periplasm] => ADP [cytosol] + H+ [cytosol] + D-Ornithine [cytosol] + Phosphate [cytosol] | several | - | k141_434_103 and k141_478_155 and k141_529_147 and k141_529_148 | -
DVALabcpp: D valine transport via ABC system  periplasm | ATP [cytosol] + H2O [cytosol] + D Valine [periplasm] => ADP [cytosol] + H+ [cytosol] + Phosphate [cytosol] + D Valine [cytosol] | several | - | k141_478_114 and k141_478_115 and k141_478_116 and k141_478_117 and k141_478_118 | -
GLYGLNabcpp: L Glycinylglutamine  Gly Gln  transport via ABC system  periplasm | ATP [cytosol] + L glycinylglutamine [periplasm] + H2O [cytosol] => ADP [cytosol] + L glycinylglutamine [cytosol] + H+ [cytosol] + Phosphate [cytosol] | several | - | (k141_103_50 and k141_103_51 and k141_103_52 and k141_103_53 and k141_31_57) or (k141_103_51 and k141_103_52 and k141_103_53 and k141_31_53 and k141_31_57) | -
GLYGLUabcpp: L Glycinylglutamate  Gly Glu  transport via ABC system  periplasm | ATP [cytosol] + L glycinylglutamate [periplasm] + H2O [cytosol] => ADP [cytosol] + L glycinylglutamate [cytosol] + H+ [cytosol] + Phosphate [cytosol] | several | - | (k141_103_50 and k141_103_51 and k141_103_52 and k141_103_53 and k141_31_57) or (k141_103_51 and k141_103_52 and k141_103_53 and k141_31_53 and k141_31_57) | -
GLYGLYabcpp: L Glycinilglycine  Gly Gly  transport via ABC system  periplasm | ATP [cytosol] + Glycylglycine [periplasm] + H2O [cytosol] => ADP [cytosol] + Glycylglycine [cytosol] + H+ [cytosol] + Phosphate [cytosol] | several | - | (k141_103_50 and k141_103_51 and k141_103_52 and k141_103_53 and k141_31_57) or (k141_103_51 and k141_103_52 and k141_103_53 and k141_31_53 and k141_31_57) | -
GLYMETabcpp: L Glycinylmethionine  Gly Met  transport via ABC system  periplasm | ATP [cytosol] + L Glycinylmethionine [periplasm] + H2O [cytosol] => ADP [cytosol] + L Glycinylmethionine [cytosol] + H+ [cytosol] + Phosphate [cytosol] | several | - | (k141_103_50 and k141_103_51 and k141_103_52 and k141_103_53 and k141_31_57) or (k141_103_51 and k141_103_52 and k141_103_53 and k141_31_53 and k141_31_57) | -
GLYPHEabcpp: L Glycinilphenylalanin  Gly Phe  transport via ABC system  periplasm | ATP [cytosol] + Glycylphenylalanine [periplasm] + H2O [cytosol] => ADP [cytosol] + Glycylphenylalanine [cytosol] + H+ [cytosol] + Phosphate [cytosol] | several | - | (k141_103_50 and k141_103_51 and k141_103_52 and k141_103_53 and k141_31_57) or (k141_103_51 and k141_103_52 and k141_103_53 and k141_31_53 and k141_31_57) | -
GLYSERabcpp: L Glycinylserine  Gly Ser  transport via ABC system  periplasm | ATP [cytosol] + L glycinylserine [periplasm] + H2O [cytosol] => ADP [cytosol] + L glycinylserine [cytosol] + H+ [cytosol] + Phosphate [cytosol] | several | - | (k141_103_50 and k141_103_51 and k141_103_52 and k141_103_53 and k141_31_57) or (k141_103_51 and k141_103_52 and k141_103_53 and k141_31_53 and k141_31_57) | -
HISGLYabcpp: L Histidinylglycine  His Gly  transport via ABC system  periplasm | ATP [cytosol] + H2O [cytosol] + L histidinylglycine [periplasm] => ADP [cytosol] + H+ [cytosol] + L histidinylglycine [cytosol] + Phosphate [cytosol] | several | - | (k141_103_50 and k141_103_51 and k141_103_52 and k141_103_53 and k141_31_57) or (k141_103_51 and k141_103_52 and k141_103_53 and k141_31_53 and k141_31_57) | -
HISHISabcpp: L Histidinylhistidine  His His  transport via ABC system  periplasm | ATP [cytosol] + H2O [cytosol] + L histidinylhistidine [periplasm] => ADP [cytosol] + H+ [cytosol] + L histidinylhistidine [cytosol] + Phosphate [cytosol] | several | - | (k141_103_50 and k141_103_51 and k141_103_52 and k141_103_53 and k141_31_57) or (k141_103_51 and k141_103_52 and k141_103_53 and k141_31_53 and k141_31_57) | -
LEULEUabcpp: L leucylleucine  leuleu  transport via ABC system  periplasm | ATP [cytosol] + H2O [cytosol] + Leucylleucine [periplasm] => ADP [cytosol] + H+ [cytosol] + Leucylleucine [cytosol] + Phosphate [cytosol] | several | - | (k141_103_50 and k141_103_51 and k141_103_52 and k141_103_53 and k141_31_57) or (k141_103_51 and k141_103_52 and k141_103_53 and k141_31_53 and k141_31_57) | -
PACALtabcpp: Phenylacetaldehyde transport via ABC system  periplasm | ATP [cytosol] + H2O [cytosol] + Phenylacetaldehyde [periplasm] => ADP [cytosol] + H+ [cytosol] + Phenylacetaldehyde [cytosol] + Phosphate [cytosol] | several | - | k141_85_16 | -
PEAtabcpp: Phenyl ethylamine transport via ABC system  periplasm | ATP [cytosol] + H2O [cytosol] + Phenethylamine [periplasm] => ADP [cytosol] + H+ [cytosol] + Phenethylamine [cytosol] + Phosphate [cytosol] | several | - | k141_85_16 | -
SHEME2abcpp: Siroheme transport via ABC system  periplasm to cytosol | ATP [cytosol] + H2O [cytosol] + Siroheme [periplasm] => ADP [cytosol] + H+ [cytosol] + Phosphate [cytosol] + Siroheme [cytosol] | several | - | k141_290_10 and k141_532_300 and k141_532_305 | -
UREAabcpp: Urea transport via ABC system (periplasm) | ATP [cytosol] + H2O [cytosol] + Urea [periplasm] => ADP [cytosol] + H+ [cytosol] + Phosphate [cytosol] + Urea [cytosol] | several | - | (k141_168_15 and k141_168_16 and k141_168_17 and k141_492_65 and k141_492_66) or (k141_168_15 and k141_168_17 and k141_168_18 and k141_492_63 and k141_492_66) | -
pentso3abcpp: Pentanesulfonate transport via ABC system  periplasm | ATP [cytosol] + H2O [cytosol] + Pentanesulfonate [periplasm] => ADP [cytosol] + H+ [cytosol] + Pentanesulfonate [cytosol] + Phosphate [cytosol] | several | - | (k141_154_49 and k141_532_172 and k141_532_173) or (k141_346_39 and k141_85_35 and k141_85_38) | -